Pathway: Biosynthesis of amino acids - Qipengyuania xiapuensis
KEGG pathway qxi01230
Organism: Qipengyuania xiapuensis (Prokaryotes > Bacteria > Alphaproteobacteria > Qipengyuania)
Derived from the reference map by orthology, which does not show that the pathway is active here.
Only part of this genome's gene assignments is listed here.
Class: Pathway map

This map presents a modular architecture of the biosynthesis pathways of twenty amino acids, which may be viewed as consisting of the core part and its extensions. The core part is the KEGG module for conversion of three-carbon compounds from glyceraldehyde-3P to pyruvate, together with the pathways around serine and glycine. This KEGG module is the most conserved one in the KEGG MODULE database and is found in almost all the completely sequenced genomes. The extensions are the pathways containing the reaction modules RM001, RM033, RM032, and RM002 for biosynthesis of branched-chain amino acids (left) and basic amino acids (bottom), and the pathways for biosynthesis of histidine and aromatic amino acids (top right). It is interesting to note that the so-called essential amino acids that cannot be synthesized in human and other organisms generally appear in these extensions. Furthermore, the bottom extension of basic amino acids appears to be most divergent containing multiple pathways for lysine biosynthesis and multiple gene sets for arginine biosynthesis.

Valine/isoleucine biosynthesis, pyruvate => valine / 2-oxobutanoate => isoleucine (module M00019, complete in this genome):
(1) Pyruvate => (S)-2-Acetolactate. (S)-2-Acetolactate + CO2 <=> 2 Pyruvate (R00226, EC 2.2.1.6). Catalysed by acetolactate synthase I/II/III large subunit: ilvB (K3162_00085); acetolactate synthase I/III small subunit: ilvN (K3162_00075).
(2) (S)-2-Acetolactate <=> 3-Hydroxy-3-methyl-2-oxobutanoic acid (R05071, EC 1.1.1.86). Catalysed by ketol-acid reductoisomerase: ilvC (K3162_00070).
(3) 3-Hydroxy-3-methyl-2-oxobutanoic acid => (R)-2,3-Dihydroxy-3-methylbutanoate. (R)-2,3-Dihydroxy-3-methylbutanoate + NADP+ <=> 3-Hydroxy-3-methyl-2-oxobutanoic acid + NADPH + H+ (R04440, EC 1.1.1.86). Catalysed by ketol-acid reductoisomerase: ilvC.
Alternative to steps 2-3: (S)-2-Acetolactate => (R)-2,3-Dihydroxy-3-methylbutanoate. (R)-2,3-Dihydroxy-3-methylbutanoate + NADP+ <=> (S)-2-Acetolactate + NADPH + H+ (R04439, EC 1.1.1.86). Catalysed by ketol-acid reductoisomerase: ilvC.
(4) (R)-2,3-Dihydroxy-3-methylbutanoate => 3-Methyl-2-oxobutanoic acid. (R)-2,3-Dihydroxy-3-methylbutanoate <=> 3-Methyl-2-oxobutanoic acid + H2O (R04441, EC 4.2.1.9). Catalysed by dihydroxy-acid dehydratase: ilvD (K3162_00880).
(5) 3-Methyl-2-oxobutanoic acid <=> L-Valine. Reaction R01214.
(6) New starting compound: 2-Oxobutanoate => (S)-2-Aceto-2-hydroxybutanoate. Pyruvate + 2-Oxobutanoate <=> (S)-2-Aceto-2-hydroxybutanoate + CO2 (R08648, EC 2.2.1.6). Catalysed by acetolactate synthase I/II/III large subunit: ilvB; acetolactate synthase I/III small subunit: ilvN.
(7) (S)-2-Aceto-2-hydroxybutanoate <=> (R)-3-Hydroxy-3-methyl-2-oxopentanoate (R05069, EC 1.1.1.86). Catalysed by ketol-acid reductoisomerase: ilvC.
(8) (R)-3-Hydroxy-3-methyl-2-oxopentanoate => (R)-2,3-Dihydroxy-3-methylpentanoate. (R)-2,3-Dihydroxy-3-methylpentanoate + NADP+ <=> (R)-3-Hydroxy-3-methyl-2-oxopentanoate + NADPH + H+ (R05068, EC 1.1.1.86). Catalysed by ketol-acid reductoisomerase: ilvC.
(9) (R)-2,3-Dihydroxy-3-methylpentanoate => (S)-3-Methyl-2-oxopentanoic acid. (R)-2,3-Dihydroxy-3-methylpentanoate <=> (S)-3-Methyl-2-oxopentanoic acid + H2O (R05070, EC 4.2.1.9). Catalysed by dihydroxy-acid dehydratase: ilvD.
(10) (S)-3-Methyl-2-oxopentanoic acid <=> L-Isoleucine. Reaction R02199.

Histidine biosynthesis, PRPP => histidine (module M00026, complete in this genome):
(1) 5-Phospho-alpha-D-ribose 1-diphosphate => 1-(5-Phospho-D-ribosyl)-ATP. 1-(5-Phospho-D-ribosyl)-ATP + Diphosphate <=> ATP + 5-Phospho-alpha-D-ribose 1-diphosphate (R01071, EC 2.4.2.17). Catalysed by ATP phosphoribosyltransferase: hisG (K3162_04370).
(2) 1-(5-Phospho-D-ribosyl)-ATP => Phosphoribosyl-AMP. Reaction R04035.
(3) Phosphoribosyl-AMP => 5-(5-Phospho-D-ribosylaminoformimino)-1-(5-phosphoribosyl)-imidazole-4-carboxamide. Phosphoribosyl-AMP + H2O <=> 5-(5-Phospho-D-ribosylaminoformimino)-1-(5-phosphoribosyl)-imidazole-4-carboxamide (R04037, EC 3.5.4.19). Catalysed by phosphoribosyl-AMP cyclohydrolase: hisI (K3162_01780).
(4) 5-(5-Phospho-D-ribosylaminoformimino)-1-(5-phosphoribosyl)-imidazole-4-carboxamide <=> N-(5'-Phospho-D-1'-ribulosylformimino)-5-amino-1-(5''-phospho-D-ribosyl)-4-imidazolecarboxamide (R04640, EC 5.3.1.16). Catalysed by phosphoribosylformimino-5-aminoimidazole carboxamide ribotide isomerase: hisA (K3162_10310).
(5) N-(5'-Phospho-D-1'-ribulosylformimino)-5-amino-1-(5''-phospho-D-ribosyl)-4-imidazolecarboxamide => D-erythro-1-(Imidazol-4-yl)glycerol 3-phosphate. N-(5'-Phospho-D-1'-ribulosylformimino)-5-amino-1-(5''-phospho-D-ribosyl)-4-imidazolecarboxamide + L-Glutamine <=> D-erythro-1-(Imidazol-4-yl)glycerol 3-phosphate + 1-(5'-Phosphoribosyl)-5-amino-4-imidazolecarboxamide + L-Glutamate (R04558, EC 4.3.2.10). Catalysed by imidazole glycerol-phosphate synthase subunit HisF: hisF (K3162_10315); imidazole glycerol-phosphate synthase subunit HisH: hisH (K3162_10305).
(6) D-erythro-1-(Imidazol-4-yl)glycerol 3-phosphate => 3-(Imidazol-4-yl)-2-oxopropyl phosphate. D-erythro-1-(Imidazol-4-yl)glycerol 3-phosphate <=> 3-(Imidazol-4-yl)-2-oxopropyl phosphate + H2O (R03457, EC 4.2.1.19). Catalysed by imidazoleglycerol-phosphate dehydratase: hisB (K3162_10300).
(7) 3-(Imidazol-4-yl)-2-oxopropyl phosphate => L-Histidinol phosphate. L-Histidinol phosphate + 2-Oxoglutarate <=> 3-(Imidazol-4-yl)-2-oxopropyl phosphate + L-Glutamate (R03243, EC 2.6.1.9). Catalysed by histidinol-phosphate aminotransferase: hisC (K3162_07555).
(8) L-Histidinol phosphate => L-Histidinol. L-Histidinol phosphate + H2O <=> L-Histidinol + Orthophosphate (R03013, EC 3.1.3.15). Catalysed by histidinol-phosphatase: hisN (K3162_09035).
(9) L-Histidinol => L-Histidinal. L-Histidinol + NAD+ <=> L-Histidinal + NADH + H+ (R03012, EC 1.1.1.23). Catalysed by histidinol dehydrogenase: hisD (K3162_04375).
(10) L-Histidinal => L-Histidine. L-Histidinal + H2O + NAD+ <=> L-Histidine + NADH + H+ (R01163, EC 1.1.1.23). Catalysed by histidinol dehydrogenase: hisD.

Lysine biosynthesis, succinyl-DAP pathway, aspartate => lysine (module M00016, complete in this genome):
(1) L-Aspartate => 4-Phospho-L-aspartate. Reaction R00480.
(2) 4-Phospho-L-aspartate => L-Aspartate 4-semialdehyde. Reaction R02291.
(3) L-Aspartate 4-semialdehyde => (2S,4S)-4-Hydroxy-2,3,4,5-tetrahydrodipicolinate. L-Aspartate 4-semialdehyde + Pyruvate <=> (2S,4S)-4-Hydroxy-2,3,4,5-tetrahydrodipicolinate + H2O (R10147, EC 4.3.3.7). Catalysed by 4-hydroxy-tetrahydrodipicolinate synthase: dapA (K3162_02340).
(4) (2S,4S)-4-Hydroxy-2,3,4,5-tetrahydrodipicolinate => 2,3,4,5-Tetrahydrodipicolinate. 2,3,4,5-Tetrahydrodipicolinate + NAD+ + H2O <=> (2S,4S)-4-Hydroxy-2,3,4,5-tetrahydrodipicolinate + NADH + H+ (R04198, EC 1.17.1.8). Catalysed by 4-hydroxy-tetrahydrodipicolinate reductase: dapB (K3162_06420). Alternatively: 2,3,4,5-Tetrahydrodipicolinate + NADP+ + H2O <=> (2S,4S)-4-Hydroxy-2,3,4,5-tetrahydrodipicolinate + NADPH + H+ (R04199, EC 1.17.1.8). Catalysed by 4-hydroxy-tetrahydrodipicolinate reductase: dapB.
(5) 2,3,4,5-Tetrahydrodipicolinate => N-Succinyl-2-L-amino-6-oxoheptanedioate. Succinyl-CoA + 2,3,4,5-Tetrahydrodipicolinate + H2O <=> CoA + N-Succinyl-2-L-amino-6-oxoheptanedioate (R04365, EC 2.3.1.117). Catalysed by 2,3,4,5-tetrahydropyridine-2,6-dicarboxylate N-succinyltransferase: dapD (K3162_10235).
(6) N-Succinyl-2-L-amino-6-oxoheptanedioate => N-Succinyl-LL-2,6-diaminoheptanedioate. Reaction R04475.
(7) N-Succinyl-LL-2,6-diaminoheptanedioate => LL-2,6-Diaminoheptanedioate. N-Succinyl-LL-2,6-diaminoheptanedioate + H2O <=> Succinate + LL-2,6-Diaminoheptanedioate (R02734, EC 3.5.1.18). Catalysed by succinyl-diaminopimelate desuccinylase: dapE (K3162_06445).
(8) LL-2,6-Diaminoheptanedioate <=> meso-2,6-Diaminoheptanedioate (R02735, EC 5.1.1.7). Catalysed by diaminopimelate epimerase: dapF (K3162_03505).
(9) meso-2,6-Diaminoheptanedioate => L-Lysine. meso-2,6-Diaminoheptanedioate <=> L-Lysine + CO2 (R00451, EC 4.1.1.20). Catalysed by diaminopimelate decarboxylase: lysA (K3162_04910).

Glycolysis, core module involving three-carbon compounds (module M00002, complete in this genome):
(1) Glycerone phosphate <=> D-Glyceraldehyde 3-phosphate. D-Glyceraldehyde 3-phosphate <=> Glycerone phosphate (R01015, EC 5.3.1.1). Catalysed by triosephosphate isomerase (TIM): tpiA (K3162_01235).
(2) D-Glyceraldehyde 3-phosphate <=> 3-Phospho-D-glyceroyl phosphate. D-Glyceraldehyde 3-phosphate + Orthophosphate + NAD+ <=> 3-Phospho-D-glyceroyl phosphate + NADH + H+ (R01061, EC 1.2.1.12). Catalysed by glyceraldehyde 3-phosphate dehydrogenase (phosphorylating): gap (K3162_13030).
(3) 3-Phospho-D-glyceroyl phosphate <=> 3-Phospho-D-glycerate. ATP + 3-Phospho-D-glycerate <=> ADP + 3-Phospho-D-glyceroyl phosphate (R01512, EC 2.7.2.3). Catalysed by phosphoglycerate kinase: K3162_13035.
(4) 3-Phospho-D-glycerate <=> 2-Phospho-D-glycerate. 2-Phospho-D-glycerate <=> 3-Phospho-D-glycerate (R01518, EC 5.4.2.11). Catalysed by 2,3-bisphosphoglycerate-dependent phosphoglycerate mutase: gpmA (K3162_08825).
(5) 2-Phospho-D-glycerate <=> Phosphoenolpyruvate. 2-Phospho-D-glycerate <=> Phosphoenolpyruvate + H2O (R00658, EC 4.2.1.11). Catalysed by enolase 1/2/3: eno (K3162_01965).
(6) Phosphoenolpyruvate => Pyruvate. ATP + Pyruvate <=> ADP + Phosphoenolpyruvate (R00200, EC 2.7.1.40). Catalysed by pyruvate kinase: pyk (K3162_09805).

Ornithine biosynthesis, glutamate => ornithine (module M00028, complete in this genome):
(1) L-Glutamate => N-Acetyl-L-glutamate. Acetyl-CoA + L-Glutamate <=> CoA + N-Acetyl-L-glutamate (R00259, EC 2.3.1.1). Catalysed by glutamate N-acetyltransferase / amino-acid N-acetyltransferase: argJ (K3162_12885).
(2) N-Acetyl-L-glutamate => N-Acetyl-L-glutamate 5-phosphate. ATP + N-Acetyl-L-glutamate <=> ADP + N-Acetyl-L-glutamate 5-phosphate (R02649, EC 2.7.2.8). Catalysed by acetylglutamate kinase: argB (K3162_07290).
(3) N-Acetyl-L-glutamate 5-phosphate => N-Acetyl-L-glutamate 5-semialdehyde. N-Acetyl-L-glutamate 5-semialdehyde + Orthophosphate + NADP+ <=> N-Acetyl-L-glutamate 5-phosphate + NADPH + H+ (R03443, EC 1.2.1.38). Catalysed by N-acetyl-gamma-glutamyl-phosphate reductase: argC (K3162_11550).
(4) N-Acetyl-L-glutamate 5-semialdehyde => N-Acetylornithine. Reaction R02283.
(5) N-Acetylornithine => L-Ornithine. N-Acetylornithine + H2O <=> Acetate + L-Ornithine (R00669, EC 3.5.1.16). Catalysed by acetylornithine deacetylase: argE (K3162_03135). Alternatively: N-Acetylornithine + L-Glutamate <=> L-Ornithine + N-Acetyl-L-glutamate (R02282, EC 2.3.1.35). Catalysed by glutamate N-acetyltransferase / amino-acid N-acetyltransferase: argJ.

Pentose phosphate pathway, non-oxidative phase, fructose-6P => ribose-5P (module M00007, complete in this genome):
(1) D-Fructose 6-phosphate + D-Glyceraldehyde 3-phosphate <=> D-Erythrose 4-phosphate + D-Xylulose 5-phosphate (R01067, EC 2.2.1.1). Catalysed by transketolase: tkt (K3162_13025).
(2) D-Erythrose 4-phosphate + D-Fructose 6-phosphate <=> Sedoheptulose 7-phosphate + D-Glyceraldehyde 3-phosphate. Sedoheptulose 7-phosphate + D-Glyceraldehyde 3-phosphate <=> D-Erythrose 4-phosphate + D-Fructose 6-phosphate (R08575, EC 2.2.1.2). Catalysed by transaldolase: fsa (K3162_12320).
(3) Sedoheptulose 7-phosphate + D-Glyceraldehyde 3-phosphate <=> D-Ribose 5-phosphate + D-Xylulose 5-phosphate (R01641, EC 2.2.1.1). Catalysed by transketolase: tkt.
(4) D-Xylulose 5-phosphate <=> D-Ribulose 5-phosphate. D-Ribulose 5-phosphate <=> D-Xylulose 5-phosphate (R01529, EC 5.1.3.1). Catalysed by ribulose-phosphate 3-epimerase: rpe (K3162_07955).
(5) D-Ribulose 5-phosphate <=> D-Ribose 5-phosphate. D-Ribose 5-phosphate <=> D-Ribulose 5-phosphate (R01056, EC 5.3.1.6). Catalysed by ribose 5-phosphate isomerase B: rpiB (K3162_02050).

Shikimate pathway, phosphoenolpyruvate + erythrose-4P => chorismate (module M00022, complete in this genome):
(1) Phosphoenolpyruvate + D-Erythrose 4-phosphate => 2-Dehydro-3-deoxy-D-arabino-heptonate 7-phosphate. Reaction R01826.
(2) 2-Dehydro-3-deoxy-D-arabino-heptonate 7-phosphate => 3-Dehydroquinate. 2-Dehydro-3-deoxy-D-arabino-heptonate 7-phosphate <=> 3-Dehydroquinate + Orthophosphate (R03083, EC 4.2.3.4). Catalysed by 3-dehydroquinate synthase: aroB (K3162_03000).
(3) 3-Dehydroquinate => 3-Dehydroshikimate. Reaction R03084.
(4) 3-Dehydroshikimate => Shikimate. Shikimate + NADP+ <=> 3-Dehydroshikimate + NADPH + H+ (R02413, EC 1.1.1.25). Catalysed by shikimate dehydrogenase: aroE (K3162_08390).
(5) Shikimate => Shikimate 3-phosphate. Reaction R02412.
(6) Shikimate 3-phosphate => 5-O-(1-Carboxyvinyl)-3-phosphoshikimate. Phosphoenolpyruvate + Shikimate 3-phosphate <=> Orthophosphate + 5-O-(1-Carboxyvinyl)-3-phosphoshikimate (R03460, EC 2.5.1.19). Catalysed by 3-phosphoshikimate 1-carboxyvinyltransferase: aroA (K3162_00320).
(7) 5-O-(1-Carboxyvinyl)-3-phosphoshikimate => Chorismate. 5-O-(1-Carboxyvinyl)-3-phosphoshikimate <=> Chorismate + Orthophosphate (R01714, EC 4.2.3.5). Catalysed by chorismate synthase: aroC (K3162_09885).

Tryptophan biosynthesis, chorismate => tryptophan (module M00023, complete in this genome):
(1) Chorismate => Anthranilate. Chorismate + Ammonia <=> Anthranilate + Pyruvate + H2O (R00985, EC 4.1.3.27). Catalysed by anthranilate synthase component I: trpE (K3162_01225). Alternatively: Chorismate + L-Glutamine <=> Anthranilate + Pyruvate + L-Glutamate (R00986, EC 4.1.3.27). Catalysed by anthranilate synthase component I: trpE.
(2) Anthranilate => N-(5-Phospho-D-ribosyl)anthranilate. Reaction R01073.
(3) N-(5-Phospho-D-ribosyl)anthranilate => 1-(2-Carboxyphenylamino)-1-deoxy-D-ribulose 5-phosphate. Reaction R03509.
(4) 1-(2-Carboxyphenylamino)-1-deoxy-D-ribulose 5-phosphate => Indoleglycerol phosphate. 1-(2-Carboxyphenylamino)-1-deoxy-D-ribulose 5-phosphate <=> Indoleglycerol phosphate + CO2 + H2O (R03508, EC 4.1.1.48). Catalysed by indole-3-glycerol phosphate synthase: trpC (K3162_01195).
(5) Indoleglycerol phosphate => L-Tryptophan. L-Serine + Indoleglycerol phosphate <=> L-Tryptophan + D-Glyceraldehyde 3-phosphate + H2O (R02722, EC 4.2.1.20). Catalysed by tryptophan synthase alpha chain: trpA (K3162_02095).

Serine biosynthesis, glycerate-3P => serine (module M00020, complete in this genome):
(1) 3-Phospho-D-glycerate <=> 3-Phosphonooxypyruvate. 3-Phospho-D-glycerate + NAD+ <=> 3-Phosphonooxypyruvate + NADH + H+ (R01513, EC 1.1.1.95). Catalysed by D-3-phosphoglycerate dehydrogenase / 2-oxoglutarate reductase: serA (K3162_04960).
(2) 3-Phosphonooxypyruvate <=> O-Phospho-L-serine. O-Phospho-L-serine + 2-Oxoglutarate <=> 3-Phosphonooxypyruvate + L-Glutamate (R04173, EC 2.6.1.52). Catalysed by phosphoserine aminotransferase: K3162_04965.
(3) O-Phospho-L-serine => L-Serine. O-Phospho-L-serine + H2O <=> L-Serine + Orthophosphate (R00582, EC 3.1.3.3). Catalysed by phosphoserine phosphatase: serB (K3162_00095).

Isoleucine biosynthesis, pyruvate => 2-oxobutanoate (module M00535, partly present):
(1) Pyruvate => (R)-2-Methylmalate. Reaction R07399.
(2) (R)-2-Methylmalate => 2-Methylmaleate. (R)-2-Methylmalate <=> 2-Methylmaleate + H2O (R03896, EC 4.2.1.35). Catalysed by 3-isopropylmalate/(R)-2-methylmalate dehydratase large subunit: leuC (K3162_05365); 3-isopropylmalate/(R)-2-methylmalate dehydratase small subunit: leuD (K3162_05375).
(3) 2-Methylmaleate => D-erythro-3-Methylmalate. 2-Methylmaleate + H2O <=> D-erythro-3-Methylmalate (R03898, EC 4.2.1.35). Catalysed by 3-isopropylmalate/(R)-2-methylmalate dehydratase large subunit: leuC; 3-isopropylmalate/(R)-2-methylmalate dehydratase small subunit: leuD.
(4) D-erythro-3-Methylmalate => 2-Oxobutanoate. 2-Oxobutanoate + CO2 + NADH + H+ <=> D-erythro-3-Methylmalate + NAD+ (R00994, EC 1.1.1.85). Catalysed by 3-isopropylmalate dehydrogenase: leuB (K3162_12805).

Arginine biosynthesis, ornithine => arginine (module M00844, partly present):
(1) Carbamoyl phosphate + L-Ornithine => L-Citrulline. Carbamoyl phosphate + L-Ornithine <=> Orthophosphate + L-Citrulline (R01398, EC 2.1.3.3). Catalysed by ornithine carbamoyltransferase: argF (K3162_09160).
(2) L-Citrulline + L-Aspartate => N-(L-Arginino)succinate. Reaction R01954.
(3) N-(L-Arginino)succinate => L-Arginine + Fumarate. N-(L-Arginino)succinate <=> Fumarate + L-Arginine (R01086, EC 4.3.2.1). Catalysed by argininosuccinate lyase: argH (K3162_04900).

Further reactions:
L-Homoserine => O-Succinyl-L-homoserine. Succinyl-CoA + L-Homoserine <=> CoA + O-Succinyl-L-homoserine (R01777, EC 2.3.1.46). Catalysed by homoserine O-acetyltransferase/O-succinyltransferase: K3162_07560.
L-Homoserine => O-Phospho-L-homoserine. ATP + L-Homoserine <=> ADP + O-Phospho-L-homoserine (R01771, EC 2.7.1.39). Catalysed by homoserine kinase type II: thrB (K3162_11425).
L-Cystathionine => L-Homocysteine. L-Cystathionine + H2O <=> L-Homocysteine + Ammonia + Pyruvate (R01286, EC 4.4.1.13). Catalysed by cysteine-S-conjugate beta-lyase: metC (K3162_05095).
L-Homocysteine => L-Methionine. 5-Methyltetrahydrofolate + L-Homocysteine <=> Tetrahydrofolate + L-Methionine (R00946, EC 2.1.1.13). Catalysed by 5-methyltetrahydrofolate--homocysteine methyltransferase: metH (K3162_10595).
N-Acetyl-L-citrulline => L-Citrulline. N-Acetyl-L-citrulline + H2O <=> Acetate + L-Citrulline (R09107, EC 3.5.1.16). Catalysed by acetylornithine deacetylase: argE.
L-Methionine => S-Adenosyl-L-methionine. Orthophosphate + Diphosphate + S-Adenosyl-L-methionine <=> ATP + L-Methionine + H2O (R00177, EC 2.5.1.6). Catalysed by S-adenosylmethionine synthetase: metK (K3162_09530).
O-Phospho-L-homoserine => L-Threonine. O-Phospho-L-homoserine + H2O <=> L-Threonine + Orthophosphate (R01466, EC 4.2.3.1). Catalysed by threonine synthase: thrC (K3162_04195).
L-Glutamate => L-Glutamyl 5-phosphate. ATP + L-Glutamate <=> ADP + L-Glutamyl 5-phosphate (R00239, EC 2.7.2.11). Catalysed by glutamate 5-kinase: proB (K3162_00580), proB (K3162_05050).
Phenylpyruvate => L-Phenylalanine. L-Phenylalanine + 2-Oxoglutarate <=> Phenylpyruvate + L-Glutamate (R00694, EC 2.6.1.57, 2.6.1.9). Catalysed by histidinol-phosphate aminotransferase: hisC; aromatic-amino-acid transaminase: K3162_11155.
3-(4-Hydroxyphenyl)pyruvate => L-Tyrosine. L-Tyrosine + 2-Oxoglutarate <=> 3-(4-Hydroxyphenyl)pyruvate + L-Glutamate (R00734, EC 2.6.1.57, 2.6.1.9). Catalysed by histidinol-phosphate aminotransferase: hisC; aromatic-amino-acid transaminase: K3162_11155.
Prephenate => L-Arogenate. Oxaloacetate + L-Arogenate <=> L-Aspartate + Prephenate (R01731, EC 2.6.1.57). Catalysed by aromatic-amino-acid transaminase: K3162_11155.
Citrate <=> Isocitrate (R01324, EC 4.2.1.3). Catalysed by aconitate hydratase A / 2-methylisocitrate dehydratase: acnA (K3162_09925).
3-Methyl-2-oxobutanoic acid => alpha-Isopropylmalate. alpha-Isopropylmalate + CoA <=> Acetyl-CoA + 3-Methyl-2-oxobutanoic acid + H2O (R01213, EC 2.3.3.13). Catalysed by 2-isopropylmalate synthase: leuA (K3162_00050).
alpha-Isopropylmalate => (2R,3S)-3-Isopropylmalate. (2R,3S)-3-Isopropylmalate <=> alpha-Isopropylmalate (R10170, EC 4.2.1.33). Catalysed by 3-isopropylmalate/(R)-2-methylmalate dehydratase large subunit: leuC; 3-isopropylmalate/(R)-2-methylmalate dehydratase small subunit: leuD.
(2R,3S)-3-Isopropylmalate => 4-Methyl-2-oxopentanoate. (2R,3S)-3-Isopropylmalate + NAD+ <=> 4-Methyl-2-oxopentanoate + CO2 + NADH + H+ (R10052, EC 1.1.1.85). Catalysed by 3-isopropylmalate dehydrogenase: leuB.
L-Aspartate => L-Asparagine. ATP + L-Aspartate + L-Glutamine + H2O <=> AMP + Diphosphate + L-Asparagine + L-Glutamate (R00578, EC 6.3.5.4). Catalysed by asparagine synthase (glutamine-hydrolysing): K3162_07970.
L-Glutamate => L-Glutamine. ATP + L-Glutamate + Ammonia <=> ADP + Orthophosphate + L-Glutamine (R00253, EC 6.3.1.2). Catalysed by glutamine synthetase: glnA (K3162_11540).
L-Glutamine => L-Glutamate. 2 L-Glutamate + NADP+ <=> L-Glutamine + 2-Oxoglutarate + NADPH + H+ (R00114, EC 1.4.1.13). Catalysed by glutamate synthase (NADPH) large chain: gltB (K3162_07600).
L-Phenylalanine => L-Tyrosine. Tetrahydrobiopterin + L-Phenylalanine + Oxygen <=> Dihydrobiopterin + L-Tyrosine + H2O (R01795, EC 1.14.16.1). Catalysed by phenylalanine-4-hydroxylase: phhA (K3162_06955).
L-Histidinol => L-Histidine. L-Histidinol + 2 NAD+ + H2O <=> L-Histidine + 2 NADH + 2 H+ (R01158, EC 1.1.1.23). Catalysed by histidinol dehydrogenase: hisD.

Modules complete in this genome:
Valine/isoleucine biosynthesis, pyruvate => valine / 2-oxobutanoate => isoleucine (M00019)
Serine biosynthesis, glycerate-3P => serine (M00020)
Shikimate pathway, phosphoenolpyruvate + erythrose-4P => chorismate (M00022)
Tryptophan biosynthesis, chorismate => tryptophan (M00023)
Phenylalanine biosynthesis, chorismate => phenylpyruvate => phenylalanine (M00024)
Histidine biosynthesis, PRPP => histidine (M00026)
Ornithine biosynthesis, glutamate => ornithine (M00028)
Citrate cycle, first carbon oxidation, oxaloacetate => 2-oxoglutarate (M00010)
Glycolysis, core module involving three-carbon compounds (M00002)
Pentose phosphate pathway, non-oxidative phase, fructose-6P => ribose-5P (M00007)
Proline biosynthesis, glutamate => proline (M00015)
Lysine biosynthesis, succinyl-DAP pathway, aspartate => lysine (M00016)
Isoleucine biosynthesis, threonine => 2-oxobutanoate => isoleucine (M00570)
Leucine biosynthesis, 2-oxoisovalerate => 2-oxoisocaproate (M00432)
